A KEGG organism pathway
Organism: Drosophila serrata (Eukaryotes > Animals > Insects > Diptera)
Projected from a reference pathway through KEGG orthologs, so not all of it need apply to this organism.

Reaction sequence 1:
(1) Glycine => 5-Aminolevulinate. Succinyl-CoA + Glycine <=> 5-Aminolevulinate + CoA + CO2 (R00830, EC 2.3.1.37). Catalysed by 5-aminolevulinate synthase: Alas (110191483).
(2) 5-Aminolevulinate => Porphobilinogen. 2 5-Aminolevulinate <=> Porphobilinogen + 2 H2O (R00036, EC 4.2.1.24). Catalysed by porphobilinogen synthase: Pbgs (110181283).
(3) Porphobilinogen => Hydroxymethylbilane. 4 Porphobilinogen + H2O <=> Hydroxymethylbilane + 4 Ammonia (R00084, EC 2.5.1.61). Catalysed by hydroxymethylbilane synthase: Hmbs (110177541).
(4) Hydroxymethylbilane => Uroporphyrinogen III. Hydroxymethylbilane <=> Uroporphyrinogen III + H2O (R03165, EC 4.2.1.75). Catalysed by uroporphyrinogen-III synthase: Uros1 (110182061), Uros2 (110191848).
(5) Uroporphyrinogen III => Coproporphyrinogen III. Uroporphyrinogen III <=> Coproporphyrinogen III + 4 CO2 (R03197, EC 4.1.1.37). Catalysed by uroporphyrinogen decarboxylase: Urod (110176506).
(6) Coproporphyrinogen III => Protoporphyrinogen IX. Coproporphyrinogen III + Oxygen <=> Protoporphyrinogen IX + 2 CO2 + 2 H2O (R03220, EC 1.3.3.3). Catalysed by coproporphyrinogen III oxidase: Coprox (110185699).
(7) Protoporphyrinogen IX => Protoporphyrin. Protoporphyrinogen IX + 3 Oxygen <=> Protoporphyrin + 3 Hydrogen peroxide (R03222, EC 1.3.3.4). Catalysed by protoporphyrinogen/coproporphyrinogen III oxidase: Ppox (110190255).
(8) Protoporphyrin => Heme. Protoporphyrin + Fe2+ <=> Heme + 2 H+ (R00310, EC 4.98.1.1). Catalysed by protoporphyrin/coproporphyrin ferrochelatase: FeCH (110176452).

Reaction sequence 2 (genes listed for only part of it):
(1) 4-Hydroxybenzoate + all-trans-Polyprenyl diphosphate => 4-Hydroxy-3-polyprenylbenzoate. all-trans-Polyprenyl diphosphate + 4-Hydroxybenzoate <=> 4-Hydroxy-3-polyprenylbenzoate + Diphosphate (R05000, EC 2.5.1.39). Catalysed by 4-hydroxybenzoate polyprenyltransferase: Coq2 (110186718).
(2) 4-Hydroxy-3-polyprenylbenzoate => 3,4-Dihydroxy-5-polyprenylbenzoate. 4-Hydroxy-3-polyprenylbenzoate + 2 Reduced [2Fe-2S] ferredoxin + Oxygen + 2 H+ <=> 3,4-Dihydroxy-5-polyprenylbenzoate + 2 Oxidized [2Fe-2S] ferredoxin + H2O (R08770, EC 1.14.15.45). Catalysed by 4-hydroxy-3-polyprenylbenzoate 5-hydroxylase / 2-methoxy-6-polyprenylphenol 4-hydroxylase: Coq6 (110187410).
(3) 3,4-Dihydroxy-5-polyprenylbenzoate => 3-Methoxy-4-hydroxy-5-polyprenylbenzoate. 3,4-Dihydroxy-5-polyprenylbenzoate + S-Adenosyl-L-methionine <=> 3-Methoxy-4-hydroxy-5-polyprenylbenzoate + S-Adenosyl-L-homocysteine (R08771, EC 2.1.1.114). Catalysed by polyprenyldihydroxybenzoate methyltransferase / 3-demethylubiquinol 3-O-methyltransferase: Coq3 (110187422).
(4) 3-Methoxy-4-hydroxy-5-polyprenylbenzoate => 2-Polyprenyl-6-methoxyphenol. 3-Methoxy-4-hydroxy-5-polyprenylbenzoate <=> 2-Polyprenyl-6-methoxyphenol + CO2 (R08772, EC 4.1.1.130). Catalysed by 4-hydroxy-3-methoxy-5-polyprenylbenzoate decarboxylase: Coq4 (110189846).
(5) 2-Polyprenyl-6-methoxyphenol => 2-Methoxy-6-all-trans-polyprenyl-1,4-benzoquinol. 2-Polyprenyl-6-methoxyphenol + 2 Reduced [2Fe-2S] ferredoxin + Oxygen + 2 H+ <=> 2-Methoxy-6-all-trans-polyprenyl-1,4-benzoquinol + 2 Oxidized [2Fe-2S] ferredoxin + H2O (R13426, EC 1.14.15.46). Catalysed by 4-hydroxy-3-polyprenylbenzoate 5-hydroxylase / 2-methoxy-6-polyprenylphenol 4-hydroxylase: Coq6.
(6) 2-Methoxy-6-all-trans-polyprenyl-1,4-benzoquinol => 5-Methoxy-2-methyl-3-(all-trans-polyprenyl)benzene-1,4-diol. S-Adenosyl-L-methionine + 2-Methoxy-6-all-trans-polyprenyl-1,4-benzoquinol <=> S-Adenosyl-L-homocysteine + 5-Methoxy-2-methyl-3-(all-trans-polyprenyl)benzene-1,4-diol (R09737, EC 2.1.1.201). Catalysed by 2-methoxy-6-polyprenyl-1,4-benzoquinol methylase: Coq5 (110180357).
(7) 5-Methoxy-2-methyl-3-(all-trans-polyprenyl)benzene-1,4-diol => 2-Polyprenyl-3-methyl-6-methoxy-1,4-benzoquinone. Reaction R13456. No gene is listed for this step.
(8) 2-Polyprenyl-3-methyl-6-methoxy-1,4-benzoquinone => 2-Polyprenyl-3-methyl-5-hydroxy-6-methoxy-1,4-benzoquinone. 2-Polyprenyl-3-methyl-6-methoxy-1,4-benzoquinone + NADH + Oxygen <=> 2-Polyprenyl-3-methyl-5-hydroxy-6-methoxy-1,4-benzoquinone + NAD+ + H2O (R13408, EC 1.14.13.253). Catalysed by 3-demethoxyubiquinone 3-hydroxylase (NADH): Coq7 (110179526).
(9) 2-Polyprenyl-3-methyl-5-hydroxy-6-methoxy-1,4-benzoquinone => Ubiquinone. 2-Polyprenyl-3-methyl-5-hydroxy-6-methoxy-1,4-benzoquinone + S-Adenosyl-L-methionine <=> Ubiquinone + S-Adenosyl-L-homocysteine (R08781, EC 2.1.1.64). Catalysed by polyprenyldihydroxybenzoate methyltransferase / 3-demethylubiquinol 3-O-methyltransferase: Coq3.

Reaction sequence 3:
(1) IMP => N6-(1,2-Dicarboxyethyl)-AMP. GTP + IMP + L-Aspartate <=> GDP + Orthophosphate + N6-(1,2-Dicarboxyethyl)-AMP (R01135, EC 6.3.4.4). Catalysed by adenylosuccinate synthase: Adss (110177223).
(2) N6-(1,2-Dicarboxyethyl)-AMP => AMP. N6-(1,2-Dicarboxyethyl)-AMP <=> Fumarate + AMP (R01083, EC 4.3.2.2). Catalysed by adenylosuccinate lyase: Adsl (110191016).
(3) AMP => ADP. ATP + AMP <=> 2 ADP (R00127, EC 2.7.4.3). Catalysed by adenylate kinase: 110181257, 110181263, Ak2 (110191659); adenylate kinase: Ak6 (110181919). Alternatively: Nucleoside triphosphate + AMP <=> NDP + ADP (R00333, EC 2.7.4.10). Catalysed by nucleoside-triphosphate--adenylate kinase: Ak3 (110187619).
(4) ADP => ATP. ATP + NDP <=> ADP + Nucleoside triphosphate (R00331, EC 2.7.4.6). Catalysed by nucleoside-diphosphate kinase: nmdyn-D6 (110176069), awd (110186261), 110186370, nmdyn-D7 (110187932).

Reaction sequence 4:
(1) UMP <=> UDP. ATP + UMP <=> ADP + UDP (R00158, EC 2.7.4.14). Catalysed by UMP-CMP kinase: Cmpk (110186208).
(2) UDP <=> UTP. ATP + UDP <=> ADP + UTP (R00156, EC 2.7.4.6). Catalysed by nucleoside-diphosphate kinase: nmdyn-D6, awd, 110186370, nmdyn-D7.
(3) UTP => CTP. ATP + UTP + Ammonia <=> ADP + Orthophosphate + CTP (R00571, EC 6.3.4.2). Catalysed by CTP synthase: Ctps (110176167). Alternatively: ATP + UTP + L-Glutamine + H2O <=> ADP + Orthophosphate + CTP + L-Glutamate (R00573, EC 6.3.4.2). Catalysed by CTP synthase: Ctps.
(4) CTP <=> CDP. ATP + CDP <=> ADP + CTP (R00570, EC 2.7.4.6). Catalysed by nucleoside-diphosphate kinase: nmdyn-D6, awd, 110186370, nmdyn-D7.

Reaction sequence 5:
(1) Tetrahydrofolate => 5,10-Methylenetetrahydrofolate. 5,10-Methylenetetrahydrofolate + Glycine + H2O <=> Tetrahydrofolate + L-Serine (R00945, EC 2.1.2.1). Catalysed by glycine hydroxymethyltransferase: Shmt (110181477).
(2) 5,10-Methylenetetrahydrofolate <=> 5,10-Methenyltetrahydrofolate. 5,10-Methylenetetrahydrofolate + NADP+ <=> 5,10-Methenyltetrahydrofolate + NADPH (R01220, EC 1.5.1.5). Catalysed by methylenetetrahydrofolate dehydrogenase (NADP+) / methenyltetrahydrofolate cyclohydrolase / formyltetrahydrofolate synthetase: pug (110189968). Alternatively: 5,10-Methylenetetrahydrofolate + NAD+ <=> 5,10-Methenyltetrahydrofolate + NADH (R01218, EC 1.5.1.15). Catalysed by methylenetetrahydrofolate dehydrogenase(NAD+) / 5,10-methenyltetrahydrofolate cyclohydrolase: Nmdmc (110186939).
(3) 5,10-Methenyltetrahydrofolate <=> 10-Formyltetrahydrofolate. 5,10-Methenyltetrahydrofolate + H2O <=> 10-Formyltetrahydrofolate + H+ (R01655, EC 3.5.4.9). Catalysed by methylenetetrahydrofolate dehydrogenase (NADP+) / methenyltetrahydrofolate cyclohydrolase / formyltetrahydrofolate synthetase: pug; methylenetetrahydrofolate dehydrogenase(NAD+) / 5,10-methenyltetrahydrofolate cyclohydrolase: Nmdmc.
(4) 10-Formyltetrahydrofolate => Tetrahydrofolate. Tetrahydrofolate + Formate + ATP <=> ADP + Orthophosphate + 10-Formyltetrahydrofolate (R00943, EC 6.3.4.3). Catalysed by methylenetetrahydrofolate dehydrogenase (NADP+) / methenyltetrahydrofolate cyclohydrolase / formyltetrahydrofolate synthetase: pug.

Reaction sequence 6:
(1) Pantothenate => D-4'-Phosphopantothenate. ATP + Pantothenate <=> ADP + D-4'-Phosphopantothenate (R03018, EC 2.7.1.33). Catalysed by type II pantothenate kinase: fbl (110184623), 110184893.
(2) D-4'-Phosphopantothenate => (R)-4'-Phosphopantothenoyl-L-cysteine. ATP + D-4'-Phosphopantothenate + L-Cysteine <=> AMP + Diphosphate + (R)-4'-Phosphopantothenoyl-L-cysteine (R04230, EC 6.3.2.51). Catalysed by phosphopantothenate---cysteine ligase (ATP): Ppcs (110188289).
(3) (R)-4'-Phosphopantothenoyl-L-cysteine => Pantetheine 4'-phosphate. (R)-4'-Phosphopantothenoyl-L-cysteine <=> Pantetheine 4'-phosphate + CO2 (R03269, EC 4.1.1.36). Catalysed by phosphopantothenoylcysteine decarboxylase: Ppcdc (110177778).
(4) Pantetheine 4'-phosphate => Dephospho-CoA. ATP + Pantetheine 4'-phosphate <=> Diphosphate + Dephospho-CoA (R03035, EC 2.7.7.3). Catalysed by phosphopantetheine adenylyltransferase / dephospho-CoA kinase: Ppat-Dpck (110176223).
(5) Dephospho-CoA => CoA. ATP + Dephospho-CoA <=> ADP + CoA (R00130, EC 2.7.1.24). Catalysed by dephospho-CoA kinase: Dpck (110177193); phosphopantetheine adenylyltransferase / dephospho-CoA kinase: Ppat-Dpck.

Reaction sequence 7:
(1) GTP => (8S)-3',8-Cyclo-7,8-dihydroguanosine 5'-triphosphate. GTP + S-Adenosyl-L-methionine + Reduced acceptor <=> (8S)-3',8-Cyclo-7,8-dihydroguanosine 5'-triphosphate + 5'-Deoxyadenosine + L-Methionine + Acceptor (R09394, EC 4.1.99.22). Catalysed by GTP 3',8-cyclase / cyclic pyranopterin monophosphate synthase: Mocs1 (110178585).
(2) (8S)-3',8-Cyclo-7,8-dihydroguanosine 5'-triphosphate => Precursor Z. (8S)-3',8-Cyclo-7,8-dihydroguanosine 5'-triphosphate + H2O <=> Precursor Z + Diphosphate (R11372, EC 4.6.1.17). Catalysed by cyclic pyranopterin monophosphate synthase: 110181011; GTP 3',8-cyclase / cyclic pyranopterin monophosphate synthase: Mocs1.
(3) Precursor Z => Molybdopterin. Precursor Z + 2 Thiocarboxy-[sulfur-carrier protein] <=> Molybdopterin + 2 Sulfur-carrier protein (R09395, EC 2.8.1.12). Catalysed by molybdopterin synthase catalytic subunit: Mocs2B (110190526).
(4) Molybdopterin => Adenylated molybdopterin. ATP + Molybdopterin <=> Diphosphate + Adenylated molybdopterin (R09726, EC 2.7.7.75). Catalysed by gephyrin: cin (110176166).
(5) Adenylated molybdopterin => Molybdoenzyme molybdenum cofactor. Adenylated molybdopterin + Molybdate <=> Molybdoenzyme molybdenum cofactor + AMP + H2O (R09735, EC 2.10.1.1). Catalysed by gephyrin: cin.

Reaction sequence 8:
(1) Octanoyl-[acp] => [Glycine cleavage system H]-N6-octanoyl-L-lysine. Octanoyl-[acp] + Glycine cleavage system H <=> [Glycine cleavage system H]-N6-octanoyl-L-lysine + Acyl-carrier protein (R12428, EC 2.3.1.181). Catalysed by lipoyl(octanoyl) transferase 2: Lipt2 (110189071).
(2) [Glycine cleavage system H]-N6-octanoyl-L-lysine => Dihydrolipoylprotein. [Glycine cleavage system H]-N6-octanoyl-L-lysine + [Fe-S] cluster scaffold protein carrying a [4Fe-4S]2+ cluster + 2 S-Adenosyl-L-methionine + 2 Reduced [2Fe-2S] ferredoxin + 8 H+ <=> Dihydrolipoylprotein + [Fe-S] cluster scaffold protein + 2 Hydrogen sulfide + 4 Fe2+ + 2 L-Methionine + 2 5'-Deoxyadenosine + 2 Oxidized [2Fe-2S] ferredoxin (R12424, EC 2.8.1.8). Catalysed by lipoyl synthase: Las (110184666).
(3) Dihydrolipoylprotein => Enzyme N6-(dihydrolipoyl)lysine. Dihydrolipoylprotein + Lipoyl-carrier protein E2 <=> Glycine cleavage system H + Enzyme N6-(dihydrolipoyl)lysine (R12432, EC 2.3.1.204). Catalysed by lipoyltransferase 1: Lipt1 (110176337).

Reaction sequence 9:
(1) L-Glutamate => gamma-L-Glutamyl-L-cysteine. ATP + L-Glutamate + L-Cysteine <=> ADP + Orthophosphate + gamma-L-Glutamyl-L-cysteine (R00894, EC 6.3.2.2). Catalysed by glutamate---cysteine ligase catalytic subunit: Gclc (110184219); glutamate---cysteine ligase regulatory subunit: Gclm (110177347).
(2) gamma-L-Glutamyl-L-cysteine => Glutathione. ATP + gamma-L-Glutamyl-L-cysteine + Glycine <=> ADP + Orthophosphate + Glutathione (R00497, EC 6.3.2.3). Catalysed by glutathione synthase: Gss2 (110184287).

Reaction sequence 10:
(1) L-Glutamine => Carbamoyl phosphate. 2 ATP + L-Glutamine + HCO3- + H2O <=> 2 ADP + Orthophosphate + L-Glutamate + Carbamoyl phosphate (R00575, EC 6.3.5.5). Catalysed by carbamoyl-phosphate synthase / aspartate carbamoyltransferase / dihydroorotase: r (110184346).
(2) Carbamoyl phosphate => N-Carbamoyl-L-aspartate. Carbamoyl phosphate + L-Aspartate <=> Orthophosphate + N-Carbamoyl-L-aspartate (R01397, EC 2.1.3.2). Catalysed by carbamoyl-phosphate synthase / aspartate carbamoyltransferase / dihydroorotase: r.
(3) N-Carbamoyl-L-aspartate => (S)-Dihydroorotate. (S)-Dihydroorotate + H2O <=> N-Carbamoyl-L-aspartate (R01993, EC 3.5.2.3). Catalysed by carbamoyl-phosphate synthase / aspartate carbamoyltransferase / dihydroorotase: r.
(4) (S)-Dihydroorotate => Orotate. (S)-Dihydroorotate + Quinone <=> Orotate + Hydroquinone (R01868, EC 1.3.5.2). Catalysed by dihydroorotate dehydrogenase: Dhod (110187929).
(5) Orotate + 5-Phospho-alpha-D-ribose 1-diphosphate => Orotidine 5'-phosphate. Orotidine 5'-phosphate + Diphosphate <=> Orotate + 5-Phospho-alpha-D-ribose 1-diphosphate (R01870, EC 2.4.2.10). Catalysed by uridine monophosphate synthetase: r-l (110190169).
(6) Orotidine 5'-phosphate => UMP. Orotidine 5'-phosphate <=> UMP + CO2 (R00965, EC 4.1.1.23). Catalysed by uridine monophosphate synthetase: r-l.

Reaction sequence 11 (genes listed for only part of it):
(1) L-Glutamyl-tRNA(Glu) => (S)-4-Amino-5-oxopentanoate. Reaction R04109. No gene is listed for this step.
(2) (S)-4-Amino-5-oxopentanoate => 5-Aminolevulinate. Reaction R02272. No gene is listed for this step.
(3) 5-Aminolevulinate => Porphobilinogen. Reaction R00036 (Pbgs), as in step 2 of reaction sequence 1.
(4) Porphobilinogen => Hydroxymethylbilane. Reaction R00084 (Hmbs), as in step 3 of reaction sequence 1.
(5) Hydroxymethylbilane => Uroporphyrinogen III. Reaction R03165 (Uros1, Uros2), as in step 4 of reaction sequence 1.
(6) Uroporphyrinogen III => Coproporphyrinogen III. Reaction R03197 (Urod), as in step 5 of reaction sequence 1.
(7) Coproporphyrinogen III => Coproporphyrin III. Coproporphyrinogen III + 3 Oxygen <=> Coproporphyrin III + 3 Hydrogen peroxide (R04178, EC 1.3.3.15). Catalysed by protoporphyrinogen/coproporphyrinogen III oxidase: Ppox.
(8) Coproporphyrin III => Fe-coproporphyrin III. Fe-coproporphyrin III + 2 H+ <=> Coproporphyrin III + Fe2+ (R11329, EC 4.99.1.9). Catalysed by protoporphyrin/coproporphyrin ferrochelatase: FeCH.
(9) Fe-coproporphyrin III => Heme. Reaction R11522. No gene is listed for this step.

Reaction sequence 12 (genes listed for only part of it):
(1) D-Glucose 1-phosphate => UDP-glucose. UTP + D-Glucose 1-phosphate <=> Diphosphate + UDP-glucose (R00289, EC 2.7.7.9). Catalysed by UTP--glucose-1-phosphate uridylyltransferase: UGP (110190819).
(2) UDP-glucose => UDP-glucuronate. UDP-glucose + H2O + 2 NAD+ <=> UDP-glucuronate + 2 NADH + 2 H+ (R00286, EC 1.1.1.22). Catalysed by UDPglucose 6-dehydrogenase: sgl (110178764).
(3) UDP-glucuronate => beta-D-Glucuronoside. UDP-glucuronate + ROH <=> UDP + beta-D-Glucuronoside (R01383, EC 2.4.1.17). Catalysed by glucuronosyltransferase: Ugt36D1 (110176868), Ugt36E1 (110176940), Ugt36F1 (110176967), Ugt301D1 (110178122), 110179318, Ugt49C1 (110180382), 110181113, 110181119, 110181120, 110181121, 110181122, 110181123, 110181135, 110181136, 110181138, Ugt307A1 (110181204), Ugt36A1 (110182604), 110184859, Ugt37E1 (110184879), Ugt37D1 (110184890), Ugt316A1 (110185287), 110185578, 110185580, Ugt37B1 (110185768), 110187702, 110187703, 110187778, Ugt35A1 (110187807), 110187808, 110187809, Ugt303A1 (110187810), Ugt302K1 (110187856), 110187858, Ugt49B2 (110188473), Ugt35D1 (110191369), Ugt317A1 (110191572).
(4) beta-D-Glucuronoside => D-Glucuronate. H2O + beta-D-Glucuronoside <=> D-Glucuronate + Alcohol (R01478, EC 3.2.1.31). Catalysed by beta-glucuronidase: 110184074, betaGlu (110188596).
(5) D-Glucuronate => L-Gulonate. L-Gulonate + NADP+ <=> D-Glucuronate + NADPH + H+ (R01481, EC 1.1.1.2). Catalysed by alcohol dehydrogenase (NADP+): 110188410.
(6) L-Gulonate => L-Gulono-1,4-lactone. Reaction R02933. No gene is listed for this step.
(7) L-Gulono-1,4-lactone => Ascorbate. Reaction R03184 then R00647 or R10053. No gene is listed for this step.

Reaction sequence 13 (genes listed for only part of it):
(1) L-Tryptophan => L-Formylkynurenine. L-Tryptophan + Oxygen <=> L-Formylkynurenine (R00678, EC 1.13.11.11). Catalysed by tryptophan 2,3-dioxygenase: v (110181541).
(2) L-Formylkynurenine => L-Kynurenine. L-Formylkynurenine + H2O <=> Formate + L-Kynurenine (R01959, EC 3.5.1.9). Catalysed by arylformamidase: KFase (110180584).
(3) L-Kynurenine => 3-Hydroxy-L-kynurenine. L-Kynurenine + Oxygen + NADPH + H+ <=> 3-Hydroxy-L-kynurenine + NADP+ + H2O (R01960, EC 1.14.13.9). Catalysed by kynurenine 3-monooxygenase: cn (110177735).
(4) 3-Hydroxy-L-kynurenine => 3-Hydroxyanthranilate. Reaction R02668. No gene is listed for this step.
(5) 3-Hydroxyanthranilate => 2-Amino-3-carboxymuconate semialdehyde. Reaction R02665. No gene is listed for this step.
(6) 2-Amino-3-carboxymuconate semialdehyde => Quinolinate. Quinolinate + H2O <=> 2-Amino-3-carboxymuconate semialdehyde (R04293). Non-enzymatic.
(7) Quinolinate => Nicotinate D-ribonucleotide. Reaction R03348. No gene is listed for this step.
(8) Nicotinate D-ribonucleotide => Deamino-NAD+. ATP + Nicotinate D-ribonucleotide <=> Diphosphate + Deamino-NAD+ (R03005, EC 2.7.7.1, 2.7.7.18). Catalysed by nicotinamide mononucleotide adenylyltransferase: Nmnat (110190556).
(9) Deamino-NAD+ => NAD+. ATP + Deamino-NAD+ + L-Glutamine + H2O <=> AMP + Diphosphate + NAD+ + L-Glutamate (R00257, EC 6.3.5.1). Catalysed by NAD+ synthase (glutamine-hydrolysing): Nadsyn (110176061).

Reaction sequence 14:
(1) Octanoyl-[acp] => [Lipoyl-carrier protein E2]-N6-octanoyl-L-lysine. Octanoyl-[acp] + Lipoyl-carrier protein E2 <=> [Lipoyl-carrier protein E2]-N6-octanoyl-L-lysine + Acyl-carrier protein (R12427, EC 2.3.1.181). Catalysed by lipoyltransferase 1: Lipt1.
(2) [Lipoyl-carrier protein E2]-N6-octanoyl-L-lysine => Enzyme N6-(dihydrolipoyl)lysine. [Lipoyl-carrier protein E2]-N6-octanoyl-L-lysine + [Fe-S] cluster scaffold protein carrying a [4Fe-4S]2+ cluster + 2 S-Adenosyl-L-methionine + 2 Reduced [2Fe-2S] ferredoxin + 8 H+ <=> Enzyme N6-(dihydrolipoyl)lysine + [Fe-S] cluster scaffold protein + 2 Hydrogen sulfide + 4 Fe2+ + 2 L-Methionine + 2 5'-Deoxyadenosine + 2 Oxidized [2Fe-2S] ferredoxin (R12423, EC 2.8.1.8). Catalysed by lipoyl synthase: Las.
(3) From the substrate of step 1: Octanoyl-[acp] => [Glycine cleavage system H]-N6-octanoyl-L-lysine. Reaction R12428 (Lipt2), as in step 1 of reaction sequence 8.
(4) [Glycine cleavage system H]-N6-octanoyl-L-lysine => Dihydrolipoylprotein. Reaction R12424 (Las), as in step 2 of reaction sequence 8.

Further reactions:
* L-Glutamate => L-Glutamyl-tRNA(Glu). tRNA(Glu) + L-Glutamate + ATP <=> L-Glutamyl-tRNA(Glu) + Diphosphate + AMP (R05578, EC 6.1.1.17). Catalysed by glutamyl-tRNA synthetase: GluRS-m (110188532); bifunctional glutamyl/prolyl-tRNA synthetase: GluProRS (110191261).
* Malonyl-[acp] methyl ester => 3-Ketoglutaryl-[acp] methyl ester. Malonyl-[acp] methyl ester + Malonyl-[acyl-carrier protein] <=> 3-Ketoglutaryl-[acp] methyl ester + CO2 + Acyl-carrier protein (R10115, EC 2.3.1.179). Catalysed by 3-oxoacyl-[acyl-carrier-protein] synthase II: 110187970.
* Glutaryl-[acp] methyl ester => 3-Ketopimeloyl-[acp] methyl ester. Glutaryl-[acp] methyl ester + Malonyl-[acyl-carrier protein] <=> 3-Ketopimeloyl-[acp] methyl ester + CO2 + Acyl-carrier protein (R10119, EC 2.3.1.179). Catalysed by 3-oxoacyl-[acyl-carrier-protein] synthase II: 110187970.
* Riboflavin => FMN. ATP + Riboflavin <=> ADP + FMN (R00549, EC 2.7.1.26). Catalysed by riboflavin kinase: Rfk (110185303).
* FMN => FAD. ATP + FMN <=> Diphosphate + FAD (R00161, EC 2.7.7.2). Catalysed by FAD synthetase: Flad1 (110180328), Flad2 (110185084).
* 5-Methoxy-2-methyl-3-(all-trans-polyprenyl)benzene-1,4-diol => 3-Demethylubiquinol. 5-Methoxy-2-methyl-3-(all-trans-polyprenyl)benzene-1,4-diol + Reduced acceptor + Oxygen <=> 3-Demethylubiquinol + Acceptor + H2O (R12067, EC 1.14.99.60). Catalysed by 3-demethoxyubiquinol 3-hydroxylase: Coq7.
* D-Fructose 6-phosphate => D-Mannose 6-phosphate. D-Mannose 6-phosphate <=> D-Fructose 6-phosphate (R00772, EC 5.3.1.8). Catalysed by mannose-6-phosphate isomerase: Mpi (110191823).
* D-Mannose 6-phosphate <=> D-Mannose 1-phosphate (R01818, EC 5.4.2.8). Catalysed by phosphomannomutase: Pmm2 (110190490).
* D-Mannose 1-phosphate => GDP-mannose. GTP + D-Mannose 1-phosphate <=> Diphosphate + GDP-mannose (R00885, EC 2.7.7.13). Catalysed by mannose-1-phosphate guanylyltransferase: Gmppa (110178296), Gmppb (110187744).
* Dihydropteroate => Dihydrofolate. ATP + Dihydropteroate + L-Glutamate <=> ADP + Orthophosphate + Dihydrofolate (R02237, EC 6.3.2.17). Catalysed by folylpolyglutamate synthase: Fpgs1 (110179474), Fpgs2 (110187576).
* Dihydrofolate <=> Tetrahydrofolate. Tetrahydrofolate + NAD+ <=> Dihydrofolate + NADH + H+ (R00936, EC 1.5.1.3). Catalysed by dihydrofolate reductase: Dhfr (110177353).
* Dihydrofolate <=> Tetrahydrofolate. Tetrahydrofolate + NADP+ <=> Dihydrofolate + NADPH + H+ (R00939, EC 1.5.1.3). Catalysed by dihydrofolate reductase: Dhfr.
* 2-Oxo-3-hydroxy-4-phosphobutanoate <=> O-Phospho-4-hydroxy-L-threonine. O-Phospho-4-hydroxy-L-threonine + 2-Oxoglutarate <=> 2-Oxo-3-hydroxy-4-phosphobutanoate + L-Glutamate (R05085, EC 2.6.1.52). Catalysed by phosphoserine aminotransferase: 110186945.
* Pyridoxine phosphate => Pyridoxal phosphate. Pyridoxine phosphate + Oxygen <=> Hydrogen peroxide + Pyridoxal phosphate (R00278, EC 1.4.3.5). Catalysed by pyridoxamine 5'-phosphate oxidase: 110179087, 110185323, sgll (110188472).
* Thiamin monophosphate => Thiamine. Thiamin monophosphate + H2O <=> Thiamine + Orthophosphate (R02135, EC 3.1.3.1). Catalysed by alkaline phosphatase: Alp10 (110176239), Alp9 (110176240), Alp6 (110177017), Alp5 (110177234), Alp12 (110181405), Alp7 (110181667), Alp8 (110182520), 110183230, Alp4 (110186246), Alp11 (110187139), Alp13 (110188363), phu (110190934), Alp1 (110191355).
* Thiamine => Thiamin diphosphate. ATP + Thiamine <=> AMP + Thiamin diphosphate (R00619, EC 2.7.6.2). Catalysed by thiamine pyrophosphokinase: 110186436.
* L-Valine <=> 3-Methyl-2-oxobutanoic acid. L-Valine + 2-Oxoglutarate <=> 3-Methyl-2-oxobutanoic acid + L-Glutamate (R01214, EC 2.6.1.42). Catalysed by branched-chain amino acid aminotransferase: Bcat (110184209).
* 3-Aminopropanal => beta-Alanine. 3-Aminopropanal + NAD+ + H2O <=> beta-Alanine + NADH + H+ (R00904, EC 1.2.1.3). Catalysed by aldehyde dehydrogenase (NAD+): Aldh (110183748), 110186575.
* 7,8-Dihydroneopterin 3'-triphosphate => 7,8-Dihydroneopterin. 7,8-Dihydroneopterin 3'-triphosphate + 3 H2O <=> 7,8-Dihydroneopterin + 3 Orthophosphate (R04620, EC 3.1.3.1). Catalysed by alkaline phosphatase: Alp10, Alp9, Alp6, Alp5, Alp12, Alp7, Alp8, 110183230, Alp4, Alp11, Alp13, phu, Alp1.
* Phylloquinol => Vitamin K1 epoxide. Gla protein + Vitamin K1 epoxide + H2O <=> Gla protein precursor + Phylloquinol + CO2 + Oxygen (R05144, EC 4.1.1.90). Catalysed by vitamin K-dependent gamma-carboxylase: GC (110190904).
* Vitamin K1 epoxide => Phylloquinone. Phylloquinone + Oxidized dithiothreitol + H2O <=> Vitamin K1 epoxide + Dithiothreitol (R03511, EC 1.17.4.4). Catalysed by vitamin-K-epoxide reductase (warfarin-sensitive): Vkor (110180445).
* Heme => Heme O. Heme + H2O + trans,trans-Farnesyl diphosphate <=> Heme O + Diphosphate (R07411, EC 2.5.1.141). Catalysed by heme o synthase: Cox10 (110183311).
* Heme O => Heme A. Heme O + H2O + 2 Acceptor <=> Heme A + 2 Reduced acceptor (R07412, EC 1.17.99.9). Catalysed by heme a synthase: 110191495.
* GTP => 7,8-Dihydroneopterin 3'-triphosphate. GTP + H2O <=> 7,8-Dihydroneopterin 3'-triphosphate + Formate (R00424, EC 3.5.4.16). Catalysed by GTP cyclohydrolase IA: Pu (110179230).
* 7,8-Dihydroneopterin 3'-triphosphate => 6-Pyruvoyltetrahydropterin. 7,8-Dihydroneopterin 3'-triphosphate <=> 6-Pyruvoyltetrahydropterin + Triphosphate (R04286, EC 4.2.3.12). Catalysed by 6-pyruvoyltetrahydropterin/6-carboxytetrahydropterin synthase: pr (110186112).
* 6-Pyruvoyltetrahydropterin => Tetrahydrobiopterin. Tetrahydrobiopterin + 2 NADP+ <=> 6-Pyruvoyltetrahydropterin + 2 NADPH + 2 H+ (R08208, EC 1.1.1.153). Catalysed by sepiapterin reductase: Sptr (110175917), 110175996.
* Menaquinol => 2,3-Epoxymenaquinone. 2,3-Epoxymenaquinone + Gla protein + H2O <=> Menaquinol + Gla protein precursor + CO2 + Oxygen (R09991, EC 4.1.1.90). Catalysed by vitamin K-dependent gamma-carboxylase: GC.
* 2,3-Epoxymenaquinone => Menaquinone. 2,3-Epoxymenaquinone + Dithiothreitol <=> Menaquinone + Oxidized dithiothreitol + H2O (R09992, EC 1.17.4.4). Catalysed by vitamin-K-epoxide reductase (warfarin-sensitive): Vkor.
* NAD+ => NADP+. ATP + NAD+ <=> ADP + NADP+ (R00104, EC 2.7.1.23). Catalysed by NAD+ kinase: Nadk1b (110179895), Nadk1a (110188120), Nadk2 (110189004).
* Dihydrofolate <=> Folate. Dihydrofolate + NAD+ <=> Folate + NADH + H+ (R02235, EC 1.5.1.3). Catalysed by dihydrofolate reductase: Dhfr.
* Folate => Tetrahydrofolate. Tetrahydrofolate + 2 NAD+ <=> Folate + 2 NADH + 2 H+ (R00937, EC 1.5.1.3). Catalysed by dihydrofolate reductase: Dhfr.
* Tetrahydrofolate <=> THF-L-glutamate. ATP + Tetrahydrofolate + L-Glutamate <=> ADP + Orthophosphate + THF-L-glutamate (R00942, EC 6.3.2.17). Catalysed by folylpolyglutamate synthase: Fpgs1, Fpgs2.
* Folate => Tetrahydrofolate. Tetrahydrofolate + 2 NADP+ <=> Folate + 2 NADPH + 2 H+ (R00940, EC 1.5.1.3). Catalysed by dihydrofolate reductase: Dhfr.
* Dihydrofolate <=> Folate. Dihydrofolate + NADP+ <=> Folate + NADPH + H+ (R02236, EC 1.5.1.3). Catalysed by dihydrofolate reductase: Dhfr.
* Enzyme N6-(dihydrolipoyl)lysine <=> Enzyme N6-(lipoyl)lysine. Enzyme N6-(dihydrolipoyl)lysine + NAD+ <=> Enzyme N6-(lipoyl)lysine + NADH + H+ (R07618, EC 1.8.1.4). Catalysed by dihydrolipoyl dehydrogenase: 110178959.
* Pyridoxal <=> Pyridoxal phosphate. Pyridoxal phosphate + H2O <=> Pyridoxal + Orthophosphate (R00173, EC 3.1.3.74). Catalysed by pyridoxal phosphate phosphatase PHOSPHO2: 110176003, 110180167.
* Pyridoxal <=> Pyridoxal phosphate. ATP + Pyridoxal <=> ADP + Pyridoxal phosphate (R00174, EC 2.7.1.35). Catalysed by pyridoxine kinase: Pdxk (110190592).
* L-Methionine => S-Adenosyl-L-methionine. Orthophosphate + Diphosphate + S-Adenosyl-L-methionine <=> ATP + L-Methionine + H2O (R00177, EC 2.5.1.6). Catalysed by S-adenosylmethionine synthetase: Sam-S (110177095).
* Nicotinate => Nicotinate D-ribonucleotide. Nicotinate D-ribonucleotide + Diphosphate + ADP + Orthophosphate <=> Nicotinate + 5-Phospho-alpha-D-ribose 1-diphosphate + ATP + H2O + H+ (R01724, EC 6.3.4.21). Catalysed by nicotinate phosphoribosyltransferase: Naprt (110187511).
* Pyridoxine <=> Pyridoxine phosphate. ATP + Pyridoxine <=> ADP + Pyridoxine phosphate (R01909, EC 2.7.1.35). Catalysed by pyridoxine kinase: Pdxk.
* Pyridoxine <=> Pyridoxine phosphate. Pyridoxine + Orthophosphate <=> Pyridoxine phosphate + H2O (R01911, EC 3.1.3.74). Catalysed by pyridoxal phosphate phosphatase PHOSPHO2: 110176003, 110180167.
* Retinol <=> Retinal. Retinol + NAD+ <=> Retinal + NADH + H+ (R02124, EC 1.1.1.105). Catalysed by all-trans-retinol dehydrogenase (NAD+): 110179149, Ldsdh1 (110182201), firl (110184971), 110187453.
* 3-(4-Hydroxyphenyl)pyruvate => Homogentisate. 3-(4-Hydroxyphenyl)pyruvate + Oxygen <=> Homogentisate + CO2 (R02521, EC 1.13.11.27). Catalysed by 4-hydroxyphenylpyruvate dioxygenase: Hpd (110184665).
* L-Cysteine => [Enzyme]-S-sulfanylcysteine. [Enzyme]-cysteine + L-Cysteine <=> [Enzyme]-S-sulfanylcysteine + L-Alanine (R07460, EC 2.8.1.7). Catalysed by cysteine desulfurase: Nfs1 (110184944).
* Retinol <=> Retinal. Retinol + NADP+ <=> Retinal + NADPH + H+ (R08379, EC 1.1.1.300). Catalysed by retinol dehydrogenase 12: 110178385; retinol dehydrogenase 13: 110178645, 110182637, Rdh1 (110189458).
* 7,8-Dihydrobiopterin => Tetrahydrobiopterin. Tetrahydrobiopterin + NADP+ <=> 7,8-Dihydrobiopterin + NADPH + H+ (R11765, EC 1.5.1.3). Catalysed by dihydrofolate reductase: Dhfr.
* THF-polyglutamate <=> THF-polyglutamate. ATP + THF-polyglutamate(n) + L-Glutamate <=> ADP + Orthophosphate + THF-polyglutamate(n+1) (R04241, EC 6.3.2.17). Catalysed by folylpolyglutamate synthase: Fpgs1, Fpgs2.
* THF-polyglutamate => Tetrahydrofolate. THF-polyglutamate + (n-1) H2O <=> Tetrahydrofolate + (n-1) L-Glutamate (R04242, EC 3.4.19.9). Catalysed by gamma-glutamyl hydrolase: l(3)72Dr (110190582), l(3)72Dp (110190653), 110190654.

The pathway described above: Biosynthesis of cofactors - Drosophila serrata
KEGG pathway dsr01240
Class: Pathway map

Modules complete in this genome:
* Ubiquinone biosynthesis, eukaryotes, 4-hydroxybenzoate + polyprenyl-PP => ubiquinone (M00128)
* Adenine ribonucleotide biosynthesis, IMP => ADP,ATP (M00049)
* Pyrimidine ribonucleotide biosynthesis, UMP => UDP/UTP,CDP/CTP (M00052)
* C1-unit interconversion, eukaryotes (M00141)
* Glutathione biosynthesis, glutamate => glutathione (M00118)
* Coenzyme A biosynthesis, pantothenate => CoA (M00120)
* Heme biosynthesis, animals and fungi, glycine => heme (M00868)
* Tetrahydrobiopterin biosynthesis, GTP => BH4 (M00842)
* Lipoic acid biosynthesis, eukaryotes, octanoyl-ACP => dihydrolipoyl-H (M00882)
* Lipoic acid biosynthesis, animals and bacteria, octanoyl-ACP => dihydrolipoyl-H => dihydrolipoyl-E2 (M00883)
* Molybdenum cofactor biosynthesis, GTP => molybdenum cofactor (M00880)
